output (mishakula-group/BioEMMA_article): L-tyrosine degradation II
Organism: an organism or community that the file does not name
12 reactions and 3 genes.

reaction | equation | compartment | EC | gene rule | PMID
methionine aminotransferase | L-Tyrosine + 4-methylthio 2-oxobutyrate ⇌ L-Methionine + p-hydroxyphenylpyruvate | cytosol | 2.6.1.1, 2.6.1.57, 2.6.1.5, 2.6.1.27 | BJKHBEAE_00475 or BJKHBEAE_01739 | -
2-keto-4-methylthiobutyrate transamination | L-Glutamate + 4-methylthio 2-oxobutyrate ⇌ 2-Oxoglutarate + L-Methionine | cytosol | 2.6.1.1, 2.6.1.57, 2.6.1.27 | BJKHBEAE_00475 or BJKHBEAE_01739 or BJKHBEAE_03046 | -
L-Aspartate:2-oxoglutarate aminotransferase | 2-Oxoglutarate + L-Aspartate ⇌ L-Glutamate + Oxaloacetate | cytosol | 2.6.1.1, 2.6.1.57, 2.6.1.27 | BJKHBEAE_00475 or BJKHBEAE_01739 or BJKHBEAE_03046 | -
L-Tryptophan:2-oxoglutarate aminotransferase | 2-Oxoglutarate + L-Tryptophan ⇌ L-Glutamate + Indolepyruvate | cytosol | 2.6.1.1, 2.6.1.57, 2.6.1.27 | BJKHBEAE_00475 or BJKHBEAE_01739 or BJKHBEAE_03046 | -
L-Phenylalanine:2-oxoglutarate aminotransferase | 2-Oxoglutarate + L-Phenylalanine ⇌ L-Glutamate + Phenylpyruvate | cytosol | 2.6.1.1, 2.6.1.57, 2.6.1.27 | BJKHBEAE_00475 or BJKHBEAE_01739 or BJKHBEAE_03046 | -
L-Tyrosine:2-oxoglutarate aminotransferase | 2-Oxoglutarate + L-Tyrosine ⇌ L-Glutamate + p-hydroxyphenylpyruvate | cytosol | 2.6.1.1, 2.6.1.57, 2.6.1.27 | BJKHBEAE_00475 or BJKHBEAE_01739 or BJKHBEAE_03046 | -
L-Cysteine:2-oxoglutarate aminotransferase | 2-Oxoglutarate + L-Cysteine ⇌ L-Glutamate + Mercaptopyruvate | cytosol | 2.6.1.1, 2.6.1.57, 2.6.1.27 | BJKHBEAE_00475 or BJKHBEAE_01739 or BJKHBEAE_03046 | -
L-Cysteate:2-oxoglutarate aminotransferase | 2-Oxoglutarate + L-Cysteate ⇌ L-Glutamate + 3-Sulfopyruvate | cytosol | 2.6.1.1, 2.6.1.57, 2.6.1.27 | BJKHBEAE_00475 or BJKHBEAE_01739 or BJKHBEAE_03046 | -
3-Sulfino-L-alanine:2-oxoglutarate aminotransferase | 2-Oxoglutarate + 3-Sulfinoalanine ⇌ L-Glutamate + 3-Sulfinopyruvate | cytosol | 2.6.1.1, 2.6.1.57, 2.6.1.27 | BJKHBEAE_00475 or BJKHBEAE_01739 or BJKHBEAE_03046 | -
5-Hydroxy-L-tryptophan:2-oxoglutarate aminotransferase | 2-Oxoglutarate + 5-Hydroxy-L-tryptophan ⇌ L-Glutamate + 5-Hydroxyindolepyruvate | cytosol | 2.6.1.1, 2.6.1.57, 2.6.1.27 | BJKHBEAE_00475 or BJKHBEAE_01739 or BJKHBEAE_03046 | -
L-erythro-4-Hydroxyglutamate:2-oxoglutarate aminotransferase | 2-Oxoglutarate + (2S,4R)-2-amino-4-hydroxypentanedioate ⇌ L-Glutamate + (2R)-2-hydroxy-4-oxopentanedioate | cytosol | 2.6.1.1, 2.6.1.57, 2.6.1.27 | BJKHBEAE_00475 or BJKHBEAE_01739 or BJKHBEAE_03046 | -
L-arogenate:2-oxoglutarate aminotransferase | Oxaloacetate + Pretyrosine ⇌ L-Aspartate + Prephenate | cytosol | 2.6.1.1, 2.6.1.57, 2.6.1.27 | BJKHBEAE_00475 or BJKHBEAE_01739 or BJKHBEAE_03046 | -